coenzyme B biosynthesis in an organism or community that the file does not name
Subsystem of MGYG000318321.gff (ParkinsonLab/ChickenGIT_modeling), a genome-scale metabolic model of an organism or community that the file does not name. It holds 4 reactions and 1 gene.

- NAD + Isocitrate => CO2 + 2-Oxoglutarate + NADH in the cytosol. Isocitrate:NAD+ oxidoreductase (decarboxylating) (EC 1.1.1.87, 1.1.1.286), encoded by MGYG000318321_17_33500_34561. KEGG R00709; MetaNetX MNXR100782.
- NAD + Homoisocitrate => CO2 + NADH + 2-Oxoadipate in the cytosol. (1R,2S)-1-hydroxybutane-1,2,4-tricarboxylate:NAD+ oxidoreductase (decarboxylating) (EC 1.1.1.87, 1.1.1.286), encoded by MGYG000318321_17_33500_34561. KEGG R01934; MetaNetX MNXR107239.
- NAD + D-threo-Isocitric acid => CO2 + 2-Oxoglutarate + NADH in the cytosol. Isocitrate:NAD+ oxidoreductase (decarboxylating) (EC 1.1.1.87, 1.1.1.286), encoded by MGYG000318321_17_33500_34561.
- NAD + D-erythro-Isocitric acid => CO2 + 2-Oxoglutarate + NADH in the cytosol. Isocitrate:NAD+ oxidoreductase (decarboxylating) (EC 1.1.1.87, 1.1.1.286), encoded by MGYG000318321_17_33500_34561.